GCF_018458805.1 (pascalaldo/bigg_models_data): Butanoate metabolism
Organism: an organism or community that the file does not name
13 reactions and 10 genes.
The model file names no subsystems; reactions are grouped by the subsystem or pathway that their identifiers have in BiGG, VMH, KEGG or MetaCyc, so a group may be only a fragment of its pathway.

reaction | equation | compartment | EC | gene rule | PMID
AAAN | Acetaldehyde + Acetyl-CoA + H+ + NADH <=> S-acetoin + CoA + NAD+ | cytosol | - | - | -
Alcohol dehydrogenase (butanol) NADP depnedent | Butanol + NADP+ => Butanal + H+ + NADPH | cytosol | 1.1.1.-, 1.1.1.1, 1.1.1.188, 1.1.1.2, 1.1.1.21 | CLOINNGCF_018458805_21190 | -
3-HYDROXYBUTYRATE-DEHYDROGENASE-RXN | (R)-3-Hydroxybutanoate + NAD+ <=> Acetoacetate + H+ + NADH | cytosol | 1.1.1.30 | CLOINNGCF_018458805_05700 | -
R R  butanediol dehydrogenase | R R 2 3 Butanediol + NAD+ <=> R Acetoin + H+ + NADH | cytosol | 1.1.1.4 | CLOINNGCF_018458805_11020 or CLOINNGCF_018458805_11260 | -
Acetoin dehydrogenase | R Acetoin + NAD+ => Diacetyl + H+ + NADH | cytosol | 1.1.1.303 | CLOINNGCF_018458805_11415 | -
ACTD_1 | Diacetyl + NADH + H+ => R Acetoin + NAD+ | cytosol | - | CLOINNGCF_018458805_21115 | -
Acetoin dehydrogenase | R Acetoin + NADP+ => Diacetyl + H+ + NADPH | cytosol | - | CLOINNGCF_018458805_11415 | -
SAOR | Diacetyl + NADH + H+ => S-acetoin + NAD+ | cytosol | - | CLOINNGCF_018458805_21115 | -
Butyrate kinase | ATP + Butyrate (n-C4:0) <=> ADP + Butanoyl phosphate | cytosol | 2.7.2.7 | - | -
Phosphate butyryltransferase | Butanoyl-CoA + Phosphate <=> Butanoyl phosphate + CoA | cytosol | 2.3.1.19 | CLOINNGCF_018458805_17110 | -
3-Hydroxybutanoyl-CoA:NADP+ oxidoreductase | Acetoacetyl-CoA + H+ + NADPH <=> (S)-3-Hydroxybutanoyl-CoA + NADP+ | cytosol | 1.1.1.157, 1.1.1.35 | CLOINNGCF_018458805_08360 | -
HCO3 equilibration reaction | CO2 + H2O <=> H+ + Bicarbonate | cytosol | 4.2.1.1 | CLOINNGCF_018458805_03955 (can also be spontaneous) | -
T2ECR | Crotonoyl-CoA + H+ + NADPH => Butanoyl-CoA + NADP+ | cytosol | - | CLOINNGCF_018458805_08345 | -